GCA_000828055.2 (dienerlab/2026_strain_course): (S)-propane-1,2-diol degradation
Organism: an organism or community that the file does not name
27 reactions and 32 genes.

reaction | equation | compartment | EC | gene rule | PMID
rxn00225_c0: ATP:acetate phosphotransferase | ATP + Acetate <=> ADP + Acetylphosphate | cytosol | 2.7.2.15, 2.7.2.1 | CP010523_2_1317 or CP010523_2_1318 or CP010523_2_1424 or CP010523_2_1820 or CP010523_2_1908 or CP010523_2_889 | -
rxn00543_c0: Ethanol:NAD+ oxidoreductase | NAD + Ethanol <=> H+ + NADH + Acetaldehyde | cytosol | 1.1.1.1 | CP010523_2_1325 or CP010523_2_1997 or CP010523_2_2268 or CP010523_2_2275 or CP010523_2_2368 or CP010523_2_3166 or CP010523_2_4500 or CP010523_2_5005 or CP010523_2_615 or CP010523_2_944 | -
rxn00763_c0: Glycerol:NAD+ oxidoreductase | NAD + Glycerol <=> H+ + NADH + D-Glyceraldehyde | cytosol | 1.1.1.1 | CP010523_2_1325 or CP010523_2_1365 or CP010523_2_1997 or CP010523_2_2268 or CP010523_2_2275 or CP010523_2_2368 or CP010523_2_2886 or CP010523_2_3083 or CP010523_2_3166 or CP010523_2_3529 or CP010523_2_4158 or CP010523_2_4500 or CP010523_2_5005 or CP010523_2_615 or CP010523_2_696 or CP010523_2_944 | -
rxn00985_c0: ATP:propanoate phosphotransferase | ATP + Propionate <=> ADP + Propionyl phosphate | cytosol | 2.7.2.15, 2.7.2.1 | CP010523_2_1317 or CP010523_2_1318 or CP010523_2_1424 or CP010523_2_1820 or CP010523_2_1908 or CP010523_2_889 | -
rxn00670_c0: propanoyl-CoA:phosphate propanoyltransferase | Phosphate + Propionyl-CoA <=> CoA + Propionyl phosphate | cytosol | 2.3.1.222 | CP010523_2_1320 or CP010523_2_1423 or CP010523_2_4504 or CP010523_2_899 | -
rxn01236_c0: ATP:butanoate 1-phosphotransferase | ATP + Butyrate <=> ADP + Butanoylphosphate | cytosol | 2.7.2.7, 2.7.2.1, 2.7.2.15, 2.7.2.14 | CP010523_2_1317 or CP010523_2_1318 or CP010523_2_1424 or CP010523_2_889 | -
rxn01530_c0: Retinol:NAD+ oxidoreductase | NAD + Retinol <=> H+ + NADH + Retinal | cytosol | 1.1.1.1 | CP010523_2_1325 or CP010523_2_1997 or CP010523_2_2268 or CP010523_2_2275 or CP010523_2_2368 or CP010523_2_3166 or CP010523_2_4500 or CP010523_2_5005 or CP010523_2_615 or CP010523_2_944 | -
rxn01608_c0: (R)-Mevalonate:NAD+ oxidoreductase | NADH + Mevaldate => NAD + Mevalonic acid | cytosol | 1.1.1.1 | CP010523_2_1325 or CP010523_2_1997 or CP010523_2_2268 or CP010523_2_2275 or CP010523_2_2368 or CP010523_2_3166 or CP010523_2_4500 or CP010523_2_5005 or CP010523_2_615 or CP010523_2_944 | -
rxn01709_c0: Propane-1,2-diol hydro-lyase | 1,2-Propanediol => H2O + Propanal | cytosol | 4.2.1.28 | (CP010523_2_617 or CP010523_2_906) and (CP010523_2_618 or CP010523_2_905) and CP010523_2_904 | -
rxn01710_c0: Propane-1,3-diol:NAD+ 1-oxidoreductase | H+ + NADH + Propanal <=> NAD + Optal | cytosol | 1.1.1.1 | CP010523_2_1325 or CP010523_2_1997 or CP010523_2_2268 or CP010523_2_2275 or CP010523_2_2368 or CP010523_2_3166 or CP010523_2_4500 or CP010523_2_5005 or CP010523_2_615 or CP010523_2_944 | -
rxn09944_c0: propanal:NAD+ oxidoreductase (CoA-acylating) | NAD + CoA + Propanal <=> H+ + NADH + Propionyl-CoA | cytosol | 1.2.1.87 | CP010523_2_895 | -
rxn01902_c0: Phenylethylalcohol:NAD+ oxidoreductase | NAD + 2-phenylethanol <=> H+ + NADH + alpha-Tolualdehyde | cytosol | 1.1.1.1 | CP010523_2_1325 or CP010523_2_1997 or CP010523_2_2268 or CP010523_2_2275 or CP010523_2_2368 or CP010523_2_3166 or CP010523_2_4500 or CP010523_2_5005 or CP010523_2_615 or CP010523_2_944 | -
rxn02812_c0: ATP:branched-chain-fatty-acid 1-phosphotransferase | H+ + ATP + Isobutyrate <=> ADP + 2-Methylpropionyl phosphate | cytosol | 2.7.2.7, 2.7.2.1, 2.7.2.15, 2.7.2.14 | CP010523_2_1317 or CP010523_2_1318 or CP010523_2_1424 or CP010523_2_889 | -
rxn02996_c0: 4-Hydroxyphenylethanol:NAD+ oxidoreductase | NAD + Tyrosol <=> H+ + NADH + 4-Hydroxyphenylacetaldehyde | cytosol | 1.1.1.1 | CP010523_2_1325 or CP010523_2_1997 or CP010523_2_2268 or CP010523_2_2275 or CP010523_2_2368 or CP010523_2_3166 or CP010523_2_4500 or CP010523_2_5005 or CP010523_2_615 or CP010523_2_944 | -
rxn03282_c0: rxn03282 | NAD + 5beta-Cholestane-3alpha,7alpha,26-triol <=> H+ + NADH + 3alpha,7alpha-Dihydroxy-5beta-cholestan-26-al | cytosol | 1.1.1.1 | CP010523_2_1325 or CP010523_2_1997 or CP010523_2_2268 or CP010523_2_2275 or CP010523_2_2368 or CP010523_2_3166 or CP010523_2_4500 or CP010523_2_5005 or CP010523_2_615 or CP010523_2_944 | -
rxn03333_c0: 3,4-Dihydroxyphenylethyleneglycol:NAD+ oxidoreductase | NAD + 3,4-Dihydroxyphenylethyleneglycol <=> H+ + NADH + 3,4-Dihydroxymandelaldehyde | cytosol | 1.1.1.1 | CP010523_2_1325 or CP010523_2_1997 or CP010523_2_2268 or CP010523_2_2275 or CP010523_2_2368 or CP010523_2_3166 or CP010523_2_4500 or CP010523_2_5005 or CP010523_2_615 or CP010523_2_944 | -
rxn03955_c0: 3-Methylbutanol:NAD(P) oxidoreductase | NAD + Isoamyl alcohol <=> H+ + NADH + 3-Methylbutanal | cytosol | 1.1.1.1 | CP010523_2_1325 or CP010523_2_1997 or CP010523_2_2268 or CP010523_2_2275 or CP010523_2_2368 or CP010523_2_3166 or CP010523_2_4500 or CP010523_2_5005 or CP010523_2_615 or CP010523_2_944 | -
rxn04726_c0: 1-hydroxymethylnaphthalene:NAD+ oxidoreductase | NAD + 1-Naphthalenemethanol <=> H+ + NADH + 1-Naphthaldehyde | cytosol | 1.1.1.1 | CP010523_2_1325 or CP010523_2_1997 or CP010523_2_2268 or CP010523_2_2275 or CP010523_2_2368 or CP010523_2_3166 or CP010523_2_4500 or CP010523_2_5005 or CP010523_2_615 or CP010523_2_944 | -
rxn04736_c0: (2-naphthyl)methanol:NAD+ oxidoreductase | NAD + (2-Naphthyl)methanol <=> H+ + NADH + 2-Naphthaldehyde | cytosol | 1.1.1.1 | CP010523_2_1325 or CP010523_2_1997 or CP010523_2_2268 or CP010523_2_2275 or CP010523_2_2368 or CP010523_2_3166 or CP010523_2_4500 or CP010523_2_5005 or CP010523_2_615 or CP010523_2_944 | -
rxn04908_c0: Trichloroethanol:NAD+ oxidoreductase | H+ + NADH + Chloral hydrate => H2O + NAD + Trichloroethanol | cytosol | 1.1.1.1 | CP010523_2_1325 or CP010523_2_1997 or CP010523_2_2268 or CP010523_2_2275 or CP010523_2_2368 or CP010523_2_3166 or CP010523_2_4500 or CP010523_2_5005 or CP010523_2_615 or CP010523_2_944 | -
rxn11809_c0: alcophosphamide:NAD+ oxidoreductase | H+ + NADH + Aldophosphamide <=> NAD + Alcophosphamide | cytosol | 1.1.1.1 | CP010523_2_1325 or CP010523_2_1997 or CP010523_2_2268 or CP010523_2_2275 or CP010523_2_2368 or CP010523_2_3166 or CP010523_2_4500 or CP010523_2_5005 or CP010523_2_615 or CP010523_2_944 | -
rxn11834_c0: 2-phenyl-1,3-propanediol monocarbamate:NAD+ oxidoreductase | NAD + 2-Phenyl-1,3-propanediol monocarbamate <=> H+ + NADH + 3-Carbamoyl-2-phenylpropionaldehyde | cytosol | 1.1.1.1 | CP010523_2_1325 or CP010523_2_1997 or CP010523_2_2268 or CP010523_2_2275 or CP010523_2_2368 or CP010523_2_3166 or CP010523_2_4500 or CP010523_2_5005 or CP010523_2_615 or CP010523_2_944 | -
rxn11838_c0: 4-hydroxy-5-phenyltetrahydro-1,3-oxazin-2-one:NAD+ oxidoreductase | NAD + 4-Hydroxy-5-phenyltetrahydro-1,3-oxazin-2-one <=> H+ + NADH + 5-Phenyl-1,3-oxazinane-2,4-dione | cytosol | 1.1.1.1 | CP010523_2_1325 or CP010523_2_1997 or CP010523_2_2268 or CP010523_2_2275 or CP010523_2_2368 or CP010523_2_3166 or CP010523_2_4500 or CP010523_2_5005 or CP010523_2_615 or CP010523_2_944 | -
rxn14054_c0: trans-3-Chloro-2-propene-1-ol:NAD+ oxidoreductase | NAD + trans-3-Chloro-2-propene-1-ol <=> H+ + NADH + 3-Chloroallyl aldehyde | cytosol | 1.1.1.1 | CP010523_2_1325 or CP010523_2_1997 or CP010523_2_2268 or CP010523_2_2275 or CP010523_2_2368 or CP010523_2_3166 or CP010523_2_4500 or CP010523_2_5005 or CP010523_2_615 or CP010523_2_944 | -
rxn14089_c0: cis-3-Chloro-2-propene-1-ol:NAD+ oxidoreductase | NAD + cis-3-Chloro-2-propene-1-ol <=> H+ + NADH + cis-3-Chloroallyl aldehyde | cytosol | 1.1.1.1 | CP010523_2_1325 or CP010523_2_1997 or CP010523_2_2268 or CP010523_2_2275 or CP010523_2_2368 or CP010523_2_3166 or CP010523_2_4500 or CP010523_2_5005 or CP010523_2_615 or CP010523_2_944 | -
rxn15324_c0: propane-1,2-diol hydro-lyase | (R)-1,2-Propanediol => H2O + Propanal | cytosol | 4.2.1.28 | (CP010523_2_617 or CP010523_2_906) and (CP010523_2_618 or CP010523_2_905) and CP010523_2_904 | -
rxn15325_c0: propane-1,2-diol hydro-lyase | (2S)-propane-1,2-diol => H2O + Propanal | cytosol | 4.2.1.28 | (CP010523_2_617 or CP010523_2_906) and (CP010523_2_618 or CP010523_2_905) and CP010523_2_904 | -